One subsystem of core_model_RS (Subasree514/Flux_Simulations), a genome-scale metabolic model of an organism or community that the file does not name: 4 reactions.

- L-Malate + NADP => CARBON-DIOXIDE + NADPH + Pyruvate in the cytoplasm. MALIC-NADP-RXN:Malate dehydrogenase (oxaloacetate decarboxylating) (NADP+) (EC 1.1.1.40), no gene assigned.
- ATP + Pyruvate + Pi => AMP + PHOSPHO-ENOL-PYRUVATE + PPi + H+ in the cytoplasm. PYRUVATEORTHOPHOSPHATE-DIKINASE-RXN:Pyruvate,phosphate dikinase (EC 2.7.9.1), no gene assigned.
- L-Malate + NADP => CARBON-DIOXIDE + NADPH + Pyruvate in the plastid. MALIC-NADP-RXN:Malate dehydrogenase (oxaloacetate decarboxylating) (NADP+) (EC 1.1.1.40), no gene assigned.
- ATP + Pyruvate + Pi => AMP + PHOSPHO-ENOL-PYRUVATE + PPi + H+ in the plastid. PYRUVATEORTHOPHOSPHATE-DIKINASE-RXN:Pyruvate,phosphate dikinase (EC 2.7.9.1), no gene assigned.

Subsystem: C4 photosynthetic carbon assimilation cycle, NADP-ME type